376_genome (pavan-kumar-s/community_modelling): rosmarinic acid biosynthesis II
Organism: an organism or community that the file does not name
4 reactions and 1 gene.

reaction | equation | compartment | EC | gene rule | PMID
rxn00997_c0: Phenyllactate:NAD+ oxidoreductase | NAD + PLCT <-> H+ + NADH + Phenylpyruvate | cytosol | 1.1.1.110, 1.1.1.222 | NODE_5_400115_399150 | -
rxn00998_c0: Phenyllactate:NADP+ oxidoreductase | NADP + PLCT <-> H+ + NADPH + Phenylpyruvate | cytosol | 1.1.1.110, 1.1.1.222 | NODE_5_400115_399150 | -
rxn02392_c0: 4-hydroxyphenyllactate:NAD+ oxidoreductase | NAD + HPL <-> H+ + NADH + p-hydroxyphenylpyruvate | cytosol | 1.1.1.110, 1.1.1.222 | NODE_5_400115_399150 | -
rxn02394_c0: 4-Hydroxyphenyllactate:NADP+ oxidoreductase | NADP + HPL <-> H+ + NADPH + p-hydroxyphenylpyruvate | cytosol | 1.1.1.110, 1.1.1.222 | NODE_5_400115_399150 | -